# beta-Alanine metabolism - Pseudomonas sp. RU47
KEGG pathway psru00410
Organism: Pseudomonas sp. RU47 (Prokaryotes > Bacteria > other Gammaproteobacteria > Pseudomonas)
Genes are placed on KEGG's reference pathway by orthology. The organism may not use every step.
Only part of this genome's gene assignments is listed here.
Class: Metabolism > Metabolism of other amino acids

## Reactions
  Propenoyl-CoA <=> 3-Hydroxypropionyl-CoA. 3-Hydroxypropionyl-CoA <=> Propenoyl-CoA + H2O (R03045, EC 4.2.1.17). Catalysed by 3-hydroxyacyl-CoA dehydrogenase / enoyl-CoA hydratase / 3-hydroxybutyryl-CoA epimerase / enoyl-CoA isomerase: fadB (CCX46_20295).
  3-Oxopropanoate => Acetyl-CoA. 3-Oxopropanoate + CoA + NAD+ <=> Acetyl-CoA + CO2 + NADH + H+ (R00705, EC 1.2.1.18, 1.2.1.27). Catalysed by malonate-semialdehyde dehydrogenase (acetylating) / methylmalonate-semialdehyde dehydrogenase: mmsA (CCX46_03495), mmsA (CCX46_03565).
  3-Oxopropanoate => Acetyl-CoA. 3-Oxopropanoate + CoA + NADP+ <=> Acetyl-CoA + CO2 + NADPH + H+ (R00706, EC 1.2.1.18). Catalysed by malonate-semialdehyde dehydrogenase (acetylating) / methylmalonate-semialdehyde dehydrogenase: mmsA.
  3-Oxopropanoate <=> beta-Alanine. L-Alanine + 3-Oxopropanoate <=> Pyruvate + beta-Alanine (R00907, EC 2.6.1.18). Catalysed by beta-alanine--pyruvate transaminase: CCX46_03490.
  beta-Alanine => Pantothenate. ATP + (R)-Pantoate + beta-Alanine <=> AMP + Diphosphate + Pantothenate (R02473, EC 6.3.2.1). Catalysed by pantoate--beta-alanine ligase: CCX46_25450.
  5,6-Dihydrouracil <=> 3-Ureidopropionate. 5,6-Dihydrouracil + H2O <=> 3-Ureidopropionate (R02269, EC 3.5.2.2). Catalysed by dihydropyrimidinase: hydA (CCX46_18110).

## Modules complete in this genome
  Pyrimidine degradation, uracil => beta-alanine, thymine => 3-aminoisobutanoate (M00046)
